Starch and sucrose metabolism in Streptococcus agalactiae
Subsystem of 1311.983 (emmamglass/PATHGENN), a genome-scale metabolic model of Streptococcus agalactiae. It holds 14 reactions and 18 genes.
The model file names no subsystems; reactions are grouped by the subsystem or pathway that their identifiers have in BiGG, VMH, KEGG or MetaCyc, so a group may be only a fragment of its pathway.
The model names genes by KEGG entries, such as sag:SAG0852. These are probably homologs, not this organism's own genes.

- Glucose-1-phosphate + Amylose ⇌ Phosphate + Starch in the cytosol. 1,4-alpha-D-Glucan:orthophosphate alpha-D-glucosyltransferase (EC 2.4.1.1), encoded by sag:SAG0852 or sag:SAG1438 or sak:SAK_1473 or axl:AXY_17360.
- D-Glucoside + H2O ⇌ ROH + D-Glucose in the cytosol. D-Glucoside glucohydrolase (EC 3.2.1.21), encoded by now:GBF35_11770.
- CELB + H2O ⇌ 2 beta-D-Glucose in the cytosol. Cellobiose Glucohydrolase (EC 3.2.1.21), encoded by now:GBF35_11770.
- Brachiose + H2O ⇌ beta-D-Glucose + ALPHA-D-GLUCOSE in the cytosol. Isomaltose 6-alpha-D-glucanohydrolase (EC 3.2.1.10), encoded by cbe:Cbei_0735.
- Trehalose 6-phosphate + H2O ⇌ ALPHA-D-GLUCOSE + 6-O-phosphonato-alpha-D-glucopyranose in the cytosol. Alpha,Alpha-Trehalose-6-Phosphate Phosphoglucohydrolase (EC 3.2.1.122), encoded by sag:SAG0193.
- H2O + Sucrose ⇌ ALPHA-D-GLUCOSE + FRUCTOSE in the cytosol. R06088 (EC 3.2.1.20, 3.2.1.26, 3.2.1.48), encoded by sagm:BSA_17490.
- FRUCTOSE + ATP ⇌ ADP + H+ + 6-O-phosphonato-beta-D-fructofuranose in the cytosol. Hexokinase (EC 2.7.1.1, 2.7.1.4), encoded by sagm:BSA_17470.
- Sucrose + Protein N-pros-phosphohistidine ⇌ 6-Phosphosucrose + Protein histidine in the cytosol. R06212 (EC 2.7.1.69), encoded by cac:CA_C0423 or sagi:MSA_18150.
- H2O + 6-Phosphosucrose ⇌ D-glucose-6-phosphate + D-Fructose in the cytosol. Beta-Fructofuranosidase (EC 3.2.1.26), encoded by sagm:BSA_17490.
- Maltose + Protein N-pros-phosphohistidine ⇌ maltose-6-phosphate + Protein histidine in the cytosol. Protein-N(pai)-phosphohistidine:sugar N(pai)-phosphotransferase (EC 2.7.1.69), encoded by sagt:GBSCOH1_1756.
- TRHL + Protein N-pros-phosphohistidine ⇌ Trehalose 6-phosphate + Protein histidine in the cytosol. rxn11965 (EC 2.7.1.69), encoded by sag:SAG0192.
- ATP + Glucose-1-phosphate → ADPglucose + PPi in the cytosol. Adenosine Diphosphate Glucose Pyrophosphorylase (EC 2.7.7.27), encoded by sag:SAG0854 or sak:SAK_0978.
- beta-D-Glucose 1-phosphate ⇌ beta-D-Glucose 6-phosphate in the cytosol. beta-D-Glucose 1-phosphate 1,6-phosphomutase (EC 5.4.2.6), encoded by hyp:A0257_02635 or stc:str0379.
- H+ + UDPglucuronate → UDP-xylose + CO2 in the cytosol. Udp-Glucuronate Decarboxylase (EC 4.1.1.35), encoded by sagp:V193_06300.